One subsystem of Model Exported from COBRA Toolbox (hongzhonglu/yeast_GEM_multi_omics_analysis), a genome-scale metabolic model of Saccharomyces cerevisiae S288C: 4 reactions and 1 gene.

1. 4PP-IP5 pyrophosphorylation to 4,5-PP2-IP4
   4-diphospho-1D-myo-inositol pentakisphosphate + ATP + H+ → 4,5-bis(diphospho)-1D-myo-inositol tetrakisphosphate + ADP  (cytoplasm)
   Genes: KCS1
   Note: model.S(601,57) curated (PR #222) | model.S(610,57) curated (PR #222)

2. 5-diphosphoinositol-1,2,3,4,6-pentakisphosphate synthase
   ATP + myo-inositol hexakisphosphate → 5-diphospho-1D-myo-inositol pentakisphosphate + ADP  (cytoplasm)
   Genes: KCS1
   Note: model.S(601,66) curated (PR #222)

3. 6PP-IP5 pyrophosphorylation to 5,6-PP2-IP4
   6-diphospho-1D-myo-inositol pentakisphosphate + ATP + H+ → 5,6-bis(diphospho)-1D-myo-inositol tetrakisphosphate + ADP  (cytoplasm)
   Genes: KCS1
   Note: alternative MetaNetX ID MNXR112453 (PR #220) | alternative KEGG ID R08964 (PR #220) | model.S(601,76) curated (PR #222) | model.S(610,76) curated (PR #222)

4. diphosphoinositol-1,3,4,6-tetrakisphosphate synthase
   ATP + 2 H+ + myo-inositol 1,3,4,5,6-pentakisphosphate + 2 phosphate → 5,6-bis(diphospho)-1D-myo-inositol tetrakisphosphate + ADP + 2 H2O  (cytoplasm)
   Genes: KCS1
   Note: model.S(601,315) curated (PR #222)

Subsystem: Phosphatidylinositol signaling system